De Novo Triacylglycerol Biosynthesis TG(19:0/21:0/i-15:0) (SMP0033421, PW034323)

Organism: Homo sapiens
Category: Metabolic

Summary
A triglyceride (TG, triacylglycerol, TAG, or triacylglyceride) is an ester derived from glycerol and three fatty acids. Triglycerides are the main constituents of body fat in humans and other animals, as well as vegetable fat. They are also present in the blood to enable the bidirectional transference of adipose fat and blood glucose from the liver, and are a major component of human skin oils. (Wikipedia) De novo biosynthesis of triglycerides is also known as the phosphatidic acid pathway, and it is mainly associated with the liver and adipose tissue. All membrane-localized enzymes are coloured dark green in the image. First, dihydroxyacetone phosphate (or glycerone phosphate) from glycolysis is used by the cytosolic enzyme glycerol-3-phosphate dehydrogenase [NAD(+)] to synthesize sn-glycerol 3-phosphate. Second, the mitochondrial outer membrane enzyme glycerol-3-phosphate acyltransferase esterifies an acyl-group to the sn-1 position of sn-glycerol 3-phosphate to form 1-acyl-sn-glycerol 3-phosphate (lysophosphatidic acid or LPA). The next three steps are localized to the endoplasmic reticulum membrane. The enzyme 1-acyl-sn-glycerol-3-phosphate acyltransferase converts LPA into phosphatidic acid (1,2-diacyl-sn-glycerol 3-phosphate) by esterifying an acyl-group to the sn-2 position of the glycerol backbone. Next, magnesium-dependent phosphatidate phosphatase catalyzes the conversion of phosphatidic acid into diacylglycerol. Last, the enzyme diacylglycerol O-acyltransferase synthesizes triacylglycerol from diacylglycerol and a fatty acyl-CoA.

Reactions and transport
1. NADH + Dihydroxyacetone phosphate + Hydrogen Ion => NAD + Glycerol 3-phosphate; enzyme: Glycerol-3-phosphate dehydrogenase [NAD(+)], cytoplasmic (GPD1)
2. Nonadecanoyl-CoA + Glycerol 3-phosphate => Coenzyme A + LPA(19:0/0:0); enzyme: Glycerol-3-phosphate acyltransferase 1, mitochondrial (GPAM)
3. Heneicosanoyl-CoA + LPA(19:0/0:0) => Coenzyme A + PA(19:0/21:0); enzyme: 1-acyl-sn-glycerol-3-phosphate acyltransferase alpha (AGPAT1)
4. Water + PA(19:0/21:0) => DG(19:0/21:0/0:0) + Phosphate; enzyme: Phosphatidate phosphatase LPIN1 (LPIN1)
5. Isopentadecanoyl-CoA + DG(19:0/21:0/0:0) => Coenzyme A + TG(19:0/21:0/i-15:0); enzyme: Diacylglycerol O-acyltransferase 1 (DGAT1)

Linked pathways
Glycolysis via Dihydroxyacetone phosphate

Proteins
Glycerol-3-phosphate acyltransferase 1, mitochondrial (GPAM, Q9HCL2); Glycerol-3-phosphate dehydrogenase [NAD(+)], cytoplasmic (GPD1, P21695); 1-acyl-sn-glycerol-3-phosphate acyltransferase alpha (AGPAT1, Q99943); Diacylglycerol O-acyltransferase 1 (DGAT1, O75907); Phosphatidate phosphatase LPIN1 (LPIN1, Q14693)

Metabolites
Coenzyme A; DG(19:0/21:0/0:0); Dihydroxyacetone phosphate; Glycerol 3-phosphate; Heneicosanoyl-CoA; Hydrogen Ion; Isopentadecanoyl-CoA; LPA(19:0/0:0); NAD; NADH; Nonadecanoyl-CoA; PA(19:0/21:0); Phosphate; TG(19:0/21:0/i-15:0); Water

References
PMID 18238778, PMID 21873652, PMID 16214399, PMID 8944226, PMID 24549054, PMID 7772607, PMID 14702039, PMID 17974005